# Methane metabolism - Rhodococcus sp. PAMC28707
KEGG pathway rhpc00680
Organism: Rhodococcus sp. PAMC28707 (Prokaryotes > Bacteria > Actinomycetota > Rhodococcus)
Derived from the reference map by orthology, which does not show that the pathway is active here.
Only part of this genome's gene assignments is listed here.
Class: Metabolism > Energy metabolism

Serine biosynthesis, glycerate-3P => serine (module M00020, partly present)
1) 3-Phospho-D-glycerate => 3-Phosphonooxypyruvate. 3-Phospho-D-glycerate + NAD+ <=> 3-Phosphonooxypyruvate + NADH + H+ (R01513, EC 1.1.1.95). Catalysed by D-3-phosphoglycerate dehydrogenase / 2-oxoglutarate reductase: E5720_02440.
2) 3-Phosphonooxypyruvate => O-Phospho-L-serine. Reaction R04173.
3) O-Phospho-L-serine => L-Serine. O-Phospho-L-serine + H2O <=> L-Serine + Orthophosphate (R00582, EC 3.1.3.3). Catalysed by phosphoserine phosphatase: serB (E5720_02665).

Further reactions
Glycerone phosphate <=> D-Fructose 1,6-bisphosphate. D-Fructose 1,6-bisphosphate <=> Glycerone phosphate + D-Glyceraldehyde 3-phosphate (R01068, EC 4.1.2.13). Catalysed by fructose-bisphosphate aldolase, class II: fbaA (E5720_12935).
D-Fructose 1,6-bisphosphate => D-Fructose 6-phosphate. D-Fructose 1,6-bisphosphate + H2O <=> D-Fructose 6-phosphate + Orthophosphate (R00762, EC 3.1.3.11). Catalysed by fructose-1,6-bisphosphatase II: glpX (E5720_14645).
